Folate Metabolism in Streptomyces coelicolor A3(2)
Subsystem of Sco (Streptomyces_coelicolor-GEM), a genome-scale metabolic model of Streptomyces coelicolor A3(2). It holds 8 reactions and 14 genes.

1. Glycolaldehyde dehydrogenase, EC 1.2.1.21
   H2O + NAD+ + Glycolaldehyde -> 2 H+ + NADH + Glycolate  (cytoplasm)
   Genes: SCO3486

2. Aminomethyltransferase, EC 2.1.2.10
   H+ + 5-Formyltetrahydrofolate -> H2O + 5,10-Methenyltetrahydrofolate  (cytoplasm)
   Genes: SCO3183

3. methenyltetrahydrofolate cyclohydrolase, EC 3.5.4.9
   H2O + 5,10-Methenyltetrahydrofolate <-> H+ + 10-Formyltetrahydrofolate  (cytoplasm)
   Genes: SCO4824

4. formyltetrahydrofolate deformylase, EC 3.5.1.10
   H2O + 10-Formyltetrahydrofolate -> H+ + Formate + 5,6,7,8-Tetrahydrofolate  (cytoplasm)
   Genes: SCO4403

5. Glycine Cleavage System, EC 1.4.4.2, 1.8.1.4, 2.1.2.10
   NAD+ + Glycine + 5,6,7,8-Tetrahydrofolate -> NADH + CO2 + Ammonium + 5,10-Methylenetetrahydrofolate  (cytoplasm)
   Genes: (SCO5471 and SCO1378 and SCO5472 and SCO0884) or (SCO5471 and SCO1378 and SCO5472 and SCO2180) or (SCO5471 and SCO1378 and SCO5472 and SCO4919)

6. methylenetetrahydrofolate dehydrogenase (NADP), EC 1.5.1.5
   NADP+ + 5,10-Methylenetetrahydrofolate <-> NADPH + 5,10-Methenyltetrahydrofolate  (cytoplasm)
   Genes: SCO4824

7. Tetrahydrofolate aminomethyltransferase, EC 2.1.2.10
   H2O + 5,10-Methenyltetrahydrofolate -> H+ + 5-Formyltetrahydrofolate  (cytoplasm)
   Genes: SCO4837 or SCO5470 or SCO5364

8. 5,10-methylenetetrahydrofolate reductase (NADH), EC 1.5.1.20
   2 H+ + NADH + 5,10-Methylenetetrahydrofolate -> NAD+ + 5-Methyltetrahydrofolate  (cytoplasm)
   Genes: SCO2103